Path2Models BMID000000141414: Nicotinate and nicotinamide metabolism
Organism: Legionella pneumophila serogroup 1 (strain 2300/99 Alcoy)
25 reactions and 28 genes.
The model assigns no subsystems; reactions are grouped by the KEGG pathway of their KEGG reaction, so a group may be only a fragment of its pathway. Arrows are two-way because the pipeline did not curate directions.

1. L-aspartate:oxygen oxidoreductase (MNXR55085_i), EC 1.4.3.16
   H(+) + hydrogen peroxide + Iminoaspartate ⇌ dioxygen + L-aspartate(1-)  (intracellular)
   Genes: lpa_01217 or MetaCyc_GHRR_904_MONOMER
   KEGG R00481

2. L-aspartate:NADP+ oxidoreductase (deaminating) (MNXR60407_i), EC 1.4.1.21
   H(+) + H(+) + Iminoaspartate + NADPH ⇌ L-aspartate(1-) + NADP(+)  (intracellular)
   Genes: lpa_01217
   KEGG R07407

3. L-aspartate:NAD+ oxidoreductase (deaminating) (MNXR55081_i), EC 1.4.1.21
   H(+) + H(+) + NADH(2-) + Iminoaspartate ⇌ L-aspartate(1-) + NAD(+)  (intracellular)
   Genes: lpa_01217
   KEGG R07410

4. Deamido-NAD+:L-glutamine amido-ligase (AMP-forming) (MNXR33034_i), EC 6.3.1.5, 6.3.5.1
   H2O + ATP + deamido-NAD(2-) + L-glutamine zwitterion ⇌ H(+) + diphosphate(3-) + AMP + NAD(+) + L-glutamate  (intracellular)
   Genes: lpa_01137 or MetaCyc_GHRR_843_MONOMER
   KEGG R00257

5. ATP:nicotinamide-nucleotide adenylyltransferase (MNXR3827_i), EC 2.7.7.1, 2.7.7.18
   H(+) + ATP + beta-nicotinamide D-ribonucleotide ⇌ diphosphate(3-) + NAD(+)  (intracellular)
   Genes: lpa_01987
   KEGG R00137

6. ATP:NAD+ 2'-phosphotransferase (MNXR3759_i), EC 2.7.1.23
   H(+) + NADP(+) + ADP ⇌ ATP + NAD(+)  (intracellular)
   Genes: lpa_04100 or lpa_01322 or lpa_01323 or lpa_01324 or MetaCyc_GHRR_3021_MONOMER
   KEGG R00104

7. NADPH:NAD+ oxidoreductase (MNXR3771_i), EC 1.6.1.1, 1.6.1.2
   NADPH + NAD(+) ⇌ NADH(2-) + NADP(+)  (intracellular)
   Genes: lpa_01322 or lpa_01323 or lpa_01324 or lpa_04100 or MetaCyc_GHRR_977_MONOMER or MetaCyc_GHRR_978_MONOMER or MetaCyc_GHRR_979_MONOMER
   KEGG R00112

8. 6-hydroxy-3-succinoylpyridine hydrolase (MNXR61159_i), EC 1.14.13.163, 3.7.1.-
   2 H(+) + 2 NADH(2-) + dioxygen + 4-(6-hydroxypyridin-3-yl)-4-oxobutanoate ⇌ 4-oxobutanoate + H2O + 2 NAD(+) + pyridine-2,5-diol  (intracellular)
   KEGG R09472

9. 2,5-dihydroxypyridine:oxygen 5,6-oxidoreductase (MNXR4551_i), EC 1.13.11.9
   H(+) + N-formylmaleamate ⇌ dioxygen + pyridine-2,5-diol  (intracellular)
   KEGG R09125

10. deamido-NAD+:ammonia ligase (AMP-forming) (MNXR3769_i), EC 6.3.1.5, 6.3.5.1
   H(+) + diphosphate(3-) + AMP + NAD(+) ⇌ NH4(+) + ATP + deamido-NAD(2-)  (intracellular)
   Genes: lpa_01137 or MetaCyc_GHRR_843_MONOMER
   KEGG R00189

11. ATP:nicotinamide-nucleotide adenylyltransferase (MNXR3836_i), EC 2.7.7.1, 2.7.7.18
   H(+) + nicotinate beta-D-ribonucleotide + ATP ⇌ diphosphate(3-) + deamido-NAD(2-)  (intracellular)
   Genes: lpa_01987 or MetaCyc_GHRR_1451_MONOMER
   KEGG R03005

12. Nicotinate-nucleotide:pyrophosphate phosphoribosyltransferase (carboxylating) (MNXR55770_i), EC 2.4.2.19
   2 H(+) + 5-phosphoribosyl diphosphate + quinolinate(2-) ⇌ diphosphate(3-) + CO(2) + nicotinate beta-D-ribonucleotide  (intracellular)
   Genes: lpa_01232 or MetaCyc_GHRR_911_MONOMER
   KEGG R03348

13. Nicotinate D-ribonucleotide phosphohydrolase (MNXR3870_i), EC 3.1.3.5
   nicotinate beta-D-ribonucleotide + H2O ⇌ beta-D-ribosylnicotinate + phosphate  (intracellular)
   Genes: lpa_01914 or lpa_03910
   KEGG R03346

14. Nicotinate D-ribonucleotide:diphosphate phosphoribosyltransferase (MNXR55749_i), EC 2.4.2.11
   H(+) + nicotinate + 5-phosphoribosyl diphosphate ⇌ diphosphate(3-) + nicotinate beta-D-ribonucleotide  (intracellular)
   Genes: lpa_00469 or MetaCyc_GHRR_335_MONOMER
   KEGG R01724

15. Nicotinamide-D-ribonucleotide amidohydrolase (MNXR3828_i), EC 3.5.1.42
   H2O + beta-nicotinamide D-ribonucleotide ⇌ NH4(+) + nicotinate beta-D-ribonucleotide  (intracellular)
   Genes: MetaCyc_GHRR_1925_MONOMER
   KEGG R02322

16. Nicotinamide amidohydrolase (MNXR3835_i), EC 3.5.1.19
   H2O + nicotinamide ⇌ NH4(+) + nicotinate  (intracellular)
   Genes: lpa_00470 or MetaCyc_GHRR_336_MONOMER or MetaCyc_GHRR_2131_MONOMER
   KEGG R01268

17. maleamate amidohydrolase (MNXR3386_i), EC 3.5.1.107
   H2O + maleamate ⇌ maleate(2-) + NH4(+)  (intracellular)
   KEGG R03540

18. Maleate cis-trans-isomerase (MNXR3385_i), EC 5.2.1.1
   fumarate(2-) ⇌ maleate(2-)  (intracellular)
   KEGG R01087

19. NADP+ 2'-phosphohydrolase (MNXR3767_i), EC 3.1.3.-
   H2O + NADP(+) ⇌ NAD(+) + phosphate  (intracellular)
   KEGG R00118

20. NAD nucleosidase, mitochondrial (MNXR3760_i), EC 3.2.2.5, 3.2.2.6, 3.5.1.-
   H2O + NAD(+) ⇌ H(+) + nicotinamide + ADP-D-ribose  (intracellular)
   KEGG R00102

21. Nicotinamide D-ribonucleotide phosphoribohydrolase (MNXR55768_i), EC 3.2.2.14
   H2O + beta-nicotinamide D-ribonucleotide ⇌ H(+) + nicotinamide + D-ribose 5-phosphate  (intracellular)
   KEGG R01270

22. NAD+ phosphohydrolase (MNXR3745_i), EC 3.6.1.22, 3.6.1.9, 6.5.1.2
   H2O + NAD(+) ⇌ 2 H(+) + AMP + beta-nicotinamide D-ribonucleotide  (intracellular)
   Genes: MetaCyc_GHRR_2871_MONOMER
   KEGG R00103

23. Nicotinamide ribonucleotide phosphohydrolase (MNXR15016_i), EC 3.1.3.5
   H2O + beta-nicotinamide D-ribonucleotide ⇌ beta-nicotinamide D-riboside + phosphate  (intracellular)
   Genes: lpa_01914 or lpa_03910 or MetaCyc_GHRR_1395_MONOMER or MetaCyc_GHRR_2871_MONOMER
   KEGG R02323

24. glycerone phosphate:iminosuccinate alkyltransferase (cyclizing) (MNXR55871_i), EC 2.5.1.72
   Iminoaspartate + glycerone phosphate ⇌ 2 H2O + quinolinate(2-) + phosphate  (intracellular)
   Genes: lpa_01216 or MetaCyc_GHRR_903_MONOMER
   KEGG R04292

25. N-formylmaleamic acid amidohydrolase (MNXR3811_i), EC 3.5.1.106
   H2O + N-formylmaleamate ⇌ H(+) + formate + maleamate  (intracellular)
   KEGG R09126